Miscellaneous in Staphylococcus epidermidis NIHLM001
Subsystem of AGORA2 Staphylococcus epidermidis NIHLM001, a genome-scale metabolic model of Staphylococcus epidermidis NIHLM001, version 2.01. It holds 15 reactions and 28 genes.

- ADP + beta-L-Aldose 1-phosphate <-> ADP-aldose + phosphate in the cytosol. ADP:alpha-D-aldose-1-phosphate adenylyltransferase, encoded by WP_002438012.1.
- Amide + H2O <-> R total + Ammonium in the cytosol. Amide hydrolase, encoded by (HMPREF9975_RS09065 or HMPREF9975_RS07585 or HMPREF9975_RS05850 or WP_002503365.1) or (WP_002503568.1 or HMPREF9975_RS09695 or HMPREF9975_RS05110).
- L-arginine + Glyceraldehyde 3-phosphate <-> H+ + L-N2-(2-Carboxyethyl)arginine + phosphate in the cytosol. D-Glyceraldehyde 3-phosphate phosphatase, encoded by WP_002468302.1 or HMPREF9975_RS03765 or HMPREF9975_RS03875 or murA.
- CO2 + H2O <-> H+ + Bicarbonate in the cytosol. Carboxylic Acid Dissociation (EC 4.2.1.1), no gene assigned. MetaNetX MNXR2856.
- Peptide-2-[3-Carboxy-3-(Methylammonio)Propyl]-L-Histidine + S-Adenosyl-L-homocysteine + H+ <-> Peptide-2-(3-Carboxy-3-Aminopropyl)-L-Histidine + S-Adenosyl-L-methionine in the cytosol. S-Adenosyl-L-Methionine:2- (3-Carboxy-3-Aminopropyl)-L-Histidine Methyltransferase (EC 2.1.1.98), encoded by gcvT. Rhea 36422; KEGG R04481.
- 2-Hydroxymethylnaphthalene + NAD+ <-> 2-Naphthaldehyde + H+ + NADH in the cytosol. alcohol:NAD+ oxidoreductase, encoded by HMPREF9975_RS00590 or HMPREF9975_RS11190 or WP_002503883.1 or HMPREF9975_RS04410 or WP_002503206.1.
- 1-Hydroxymethylnaphthalene + NAD+ <-> 1-Naphthaldehyde + H+ + NADH in the cytosol. alcohol:NAD+ oxidoreductase, encoded by HMPREF9975_RS00590 or HMPREF9975_RS04410 or WP_002503206.1 or HMPREF9975_RS11190 or WP_002503883.1.
- Primary alcohol + NAD+ <-> Aldehyde + H+ + NADH in the cytosol. primary_alcohol:NAD+ oxidoreductase, encoded by HMPREF9975_RS00590 or HMPREF9975_RS11190 or WP_002503883.1 or WP_002503206.1 or HMPREF9975_RS04410.
- 2-Oxocarboxylate + H+ <-> Aldehyde + CO2 in the cytosol. 2-Oxo-acid carboxy-lyase, encoded by HMPREF9975_RS09110 or WP_002503245.1.
- [Acetyl-CoA carboxylase] phosphate + H2O <-> [Acetyl-CoA carboxylase] + H+ + phosphate in the cytosol. [Acetyl-CoA carboxylase] phosphate phosphohydrolase, encoded by EQW00_RS04140 or EQW00_RS04890.
- Hydrogen peroxide + methanol -> formaldehyde + 2 H2O in the cytosol. Peroxidase (Multiple Substrates) (EC 1.11.1.21, 1.11.1.6, 1.11.1.7), encoded by EQW00_RS07585 or HMPREF9975_RS03510. Rhea 30694; KEGG R00602; MetaNetX MNXR103159.
- D-Amino acid + H+ + Pyruvate <-> 2-Oxocarboxylate + D-alanine in the cytosol. D-Amino acid:pyruvate aminotransferase, encoded by WP_002503632.1.
- Secondary alcohol + NAD+ <-> H+ + Ketone + NADH in the cytosol. Secondary_alcohol:NAD+ oxidoreductase, encoded by HMPREF9975_RS04410 or WP_002503206.1 or WP_002503883.1 or HMPREF9975_RS11190 or HMPREF9975_RS00590.
- D-tagatofuranose 6-phosphate(2-) + CTP <-> D-tagatofuranose 1,6-bisphosphate(4-) + CDP + H+ in the cytosol. CTP:D-Tagatose 6-Phosphate 1-Phosphotransferase, encoded by HMPREF9975_RS11625 or WP_002469116.1 or HMPREF9975_RS11620. MetaNetX MNXR105355.
- D-tagatofuranose 6-phosphate(2-) + ITP(3-) <-> D-tagatofuranose 1,6-bisphosphate(4-) + H+ + IDP(3-) in the cytosol. ITP:D-Tagatose 6-Phosphate 1-Phosphotransferase, encoded by HMPREF9975_RS11625 or WP_002469116.1 or HMPREF9975_RS11620. MetaNetX MNXR105356.

Genes: WP_002438012.1, HMPREF9975_RS09065, HMPREF9975_RS07585, HMPREF9975_RS05850, WP_002503365.1, WP_002503568.1, HMPREF9975_RS09695, HMPREF9975_RS05110, WP_002468302.1, HMPREF9975_RS03765, HMPREF9975_RS03875, murA, gcvT, HMPREF9975_RS09110, WP_002503245.1, HMPREF9975_RS00590, HMPREF9975_RS11190, WP_002503883.1, HMPREF9975_RS04410, WP_002503206.1, EQW00_RS04140, EQW00_RS04890, EQW00_RS07585, HMPREF9975_RS03510, WP_002503632.1, HMPREF9975_RS11625, WP_002469116.1, HMPREF9975_RS11620